Path2Models BMID000000140366: Propanoate metabolism
Organism: Shewanella amazonensis (strain ATCC BAA-1098 / SB2B)
22 reactions and 27 genes.
The model assigns no subsystems; reactions are grouped by the KEGG pathway of their KEGG reaction, so a group may be only a fragment of its pathway. Arrows are two-way because the pipeline did not curate directions.

1. Acetyl-CoA:acetyl-CoA C-acetyltransferase (MNXR341_i), EC 2.3.1.16, 2.3.1.9
   CoA + acetoacetyl-CoA(4-) <-> 2 acetyl-CoA(4-)  (intracellular)
   Genes: Sama_1375

2. 3-Oxopropanoate:NAD+ oxidoreductase (decarboxylating, CoA-acetylating) (MNXR3607_i), EC 1.2.1.-, 1.2.1.18, 1.2.1.27
   CoA + 3-oxopropanoate + NAD(+) <-> NADH(2-) + CO(2) + acetyl-CoA(4-)  (intracellular)
   Genes: Sama_1376 or Sama_2650 or MetaCyc_GH0T_1424_MONOMER or MetaCyc_GH0T_2765_MONOMER

3. 3-Oxopropanoate:NADP+ oxidoreductase (decarboxylating, CoA-acetylating) (MNXR5704_i), EC 1.2.1.-, 1.2.1.18
   CO(2) + acetyl-CoA(4-) + NADPH <-> CoA + 3-oxopropanoate + NADP(+)  (intracellular)
   Genes: Sama_1376 or Sama_2650

4. L-Alanine:3-oxopropanoate aminotransferase (MNXR738_i), EC 2.6.1.18
   3-oxopropanoate + L-alanine zwitterion <-> beta-alanine zwitterion + pyruvate  (intracellular)
   Genes: Sama_2649 or Sama_2636 or MetaCyc_GH0T_2764_MONOMER

5. beta-alanine:2-oxoglutarate aminotransferase (MNXR32735_i), EC 2.6.1.19, 2.6.1.55
   3-oxopropanoate + L-glutamate <-> beta-alanine zwitterion + 2-oxoglutarate  (intracellular)
   Genes: Sama_2636 or Sama_2649 or MetaCyc_GH0T_2751_MONOMER

6. (2S,3R)-3-hydroxybutane-1,2,3-tricarboxylate pyruvate-lyase (succinate-forming) (MNXR3442_i), EC 4.1.3.30
   pyruvate + succinate(2-) <-> (2S,3R)-3-hydroxybutane-1,2,3-tricarboxylate  (intracellular)
   Genes: Sama_3294 or MetaCyc_GH0T_3418_MONOMER

7. (2S,3R)-3-Hydroxybutane-1,2,3-tricarboxylate hydro-lyase (MNXR3548_i), EC 4.2.1.99
   (2S,3R)-3-hydroxybutane-1,2,3-tricarboxylate <-> (Z)-but-2-ene-1,2,3-tricarboxylate + H2O  (intracellular)
   Genes: Sama_0382

8. 3-oxopropanoate:NADP+ oxidoreductase (CoA-malonylating) (MNXR8994_i), EC 1.2.1.-, 1.2.1.18, 1.2.1.75
   H(+) + malonyl-CoA(5-) + NADPH <-> CoA + 3-oxopropanoate + NADP(+)  (intracellular)
   Genes: Sama_1376 or Sama_2650

9. Acetyl-CoA:carbon-dioxide ligase (ADP-forming) (MNXR358_i), EC 6.4.1.2
   H(+) + malonyl-CoA(5-) + ADP + phosphate <-> acetyl-CoA(4-) + ATP + bicarbonate  (intracellular)
   Genes: Sama_3195 or Sama_3196

10. (S)-Methylmalonate semialdehyde:NAD+ oxidoreductase (CoA-propanoylating) (MNXR3609_i), EC 1.2.1.27
   CoA + NAD(+) + (S)-methylmalonate semialdehyde <-> NADH(2-) + CO(2) + propionyl-CoA(4-)  (intracellular)
   Genes: Sama_1376 or Sama_2650

11. 3-Oxopropanoate:NAD+ oxidoreductase (decarboxylating, CoA-acetylating) (MNXR15324_i), EC 1.2.1.18
   H(+) + NADH(2-) + (R)-methylmalonyl-CoA(5-) <-> CoA + NAD(+) + (S)-methylmalonate semialdehyde  (intracellular)
   Genes: Sama_1376 or Sama_2650

12. Propane-1,3-diol:NAD+ 1-oxidoreductase (MNXR15038_i), EC 1.1.1.1, 1.1.1.202
   H(+) + NADH(2-) + propanal <-> propan-1-ol + NAD(+)  (intracellular)
   Genes: MetaCyc_GH0T_4_MONOMER or MetaCyc_GH0T_1755_MONOMER

13. propanoyl-CoA:phosphate propanoyltransferase (MNXR4501_i), EC 2.3.1.8, 2.3.1.n10
   CoA + propanoyl phosphate <-> propionyl-CoA(4-) + phosphate  (intracellular)
   Genes: Sama_1494

14. propanoyl-CoA:formate C-propanoyltransferase (MNXR3938_i), EC 2.3.1.54
   formate + propionyl-CoA(4-) <-> CoA + 2-oxobutanoate  (intracellular)
   Genes: Sama_1498

15. 1-aminocyclopropane-1-carboxylate aminohydrolase (isomerizing) (MNXR8529_i), EC 3.5.99.7
   NH4(+) + 2-oxobutanoate <-> 1-aminocyclopropanecarboxylic acid zwitterion + H2O  (intracellular)
   Genes: Sama_1576

16. Propionyladenylate:CoA propionyltransferase (MNXR5630_i), EC 6.2.1.1, 6.2.1.17
   H(+) + AMP + propionyl-CoA(4-) <-> CoA + propanoyl-AMP(1-)  (intracellular)
   Genes: Sama_1364 or Sama_2079

17. ATP:propanoate adenylyltransferase (MNXR5887_i), EC 2.8.3.1, 6.2.1.1, 6.2.1.17
   H(+) + ATP + propionate <-> diphosphate(3-) + propanoyl-AMP(1-)  (intracellular)
   Genes: Sama_1364 or Sama_2079

18. propanoyl-CoA:oxaloacetate C-propanoyltransferase (thioester-hydrolysing, 1-carboxyethyl-forming) (MNXR3444_i), EC 2.3.3.5, 4.1.3.31
   H2O + oxaloacetate + propionyl-CoA(4-) <-> H(+) + (2R,3S)-2-methylcitrate + CoA  (intracellular)
   Genes: Sama_3295

19. 3-Hydroxypropionyl-CoA hydro-lyase (MNXR4458_i), EC 4.2.1.116, 4.2.1.17
   H2O + acryloyl-CoA(4-) <-> 3-hydroxypropanoyl-CoA(4-)  (intracellular)
   Genes: Sama_0032 or Sama_2167

20. ATP:propanoate phosphotransferase (MNXR4375_i), EC 2.7.2.1, 2.7.2.15
   ATP + propionate <-> propanoyl phosphate + ADP  (intracellular)
   Genes: Sama_1495

21. Succinate:CoA ligase (ADP-forming) (MNXR4958_i), EC 6.2.1.4, 6.2.1.5
   ADP + phosphate + succinyl-CoA(5-) <-> CoA + succinate(2-) + ATP  (intracellular)
   Genes: Sama_1429 or Sama_1430

22. Succinate:CoA ligase (GDP-forming) (MNXR55927_i), EC 6.2.1.4
   H(+) + CoA + succinate(2-) + GTP <-> GDP(2-) + phosphate + succinyl-CoA(5-)  (intracellular)
   Genes: Sama_1429 or Sama_1430

Genes: Sama_1429, Sama_1430, Sama_1375, Sama_1376, Sama_2650, Sama_0032, Sama_2167, MetaCyc_GH0T_1424_MONOMER, MetaCyc_GH0T_2765_MONOMER, Sama_2649, Sama_2636, MetaCyc_GH0T_2764_MONOMER, MetaCyc_GH0T_2751_MONOMER, Sama_3195, Sama_3196, Sama_1494, Sama_1498, Sama_0382, Sama_1364, Sama_2079, Sama_1495, Sama_3294, MetaCyc_GH0T_3418_MONOMER, Sama_3295, Sama_1576, MetaCyc_GH0T_4_MONOMER, MetaCyc_GH0T_1755_MONOMER